AGORA2 Cutibacterium acnes TypeIA2 P acn31: Pyrimidine synthesis
Organism: Cutibacterium acnes TypeIA2 P acn31
10 reactions and 12 genes.

1. Carbamoyl-Phosphate Synthase (Glutamine-Hydrolysing), EC 6.3.5.5
   2 ATP + L-glutamine + H2O + Bicarbonate -> 2 ADP + Carbamoyl phosphate + L-glutamate + 2 H+ + phosphate  (cytosol)
   Genes: 1114969.3.1037_4.peg or 1114969.3.1038_1.peg
   Rhea 18636; KEGG R00575; MetaNetX MNXR96485

2. aspartate carbamoyltransferase, EC 2.1.3.2
   L-aspartate + Carbamoyl phosphate -> N-Carbamoyl-L-aspartate + H+ + phosphate  (cytosol)
   Genes: 1114969.3.1035_5.peg
   Rhea 20016; KEGG R01397; MetaNetX MNXR96080

3. Dihydroorotase, EC 3.5.2.3
   (S)-dihydroorotate + H2O <-> N-Carbamoyl-L-aspartate + H+  (cytosol)
   Genes: 1114969.3.1036_6.peg
   Rhea 24299; KEGG R01993; MetaNetX MNXR97428

4. CTP Synthase (Glutamine), EC 6.3.4.2
   ATP + L-glutamine + H2O + UTP -> ADP + CTP + L-glutamate + 2 H+ + phosphate  (cytosol)
   Genes: 1114969.3.1451_19.peg
   Rhea 26429; KEGG R00573; MetaNetX MNXR96945

5. Orotidine-5-phosphate pyrophosphate phosphoribosyltransferase, EC 2.4.2.10
   Orotate + 5-Phospho-alpha-D-ribose 1-diphosphate -> Orotidine 5-phosphate + Diphosphate  (cytosol)
   Genes: 1114969.3.1042_13.peg
   MetaNetX MNXR69599

6. Orotidine-5-Phosphate Decarboxylase, EC 4.1.1.23
   H+ + Orotidine 5-phosphate -> CO2 + UMP  (cytosol)
   Genes: 1114969.3.1041_14.peg
   Rhea 11599; KEGG R00965; MetaNetX MNXR102190

7. Uridine Kinase (ATP:Uridine), EC 2.7.1.213, 2.7.1.48
   ATP + Uridine -> ADP + H+ + UMP  (cytosol)
   Genes: WP_002515978.1
   KEGG R00964; MetaNetX MNXR105162

8. uridine kinase (GTP:Uridine), EC 2.7.1.48
   GTP + Uridine -> GDP + H+ + UMP  (cytosol)
   Genes: WP_002515978.1
   KEGG R00968; MetaNetX MNXR105163

9. uridine kinase (ITP:Uridine), EC 2.7.1.48
   ITP(3-) + Uridine -> H+ + IDP(3-) + UMP  (cytosol)
   Genes: WP_002515978.1
   KEGG R00970; MetaNetX MNXR105164

10. yUMP synthetase, EC 4.2.1.70
   alpha-D-Ribose 5-phosphate + uracil <-> H2O + Pseudouridine 5-phosphate  (cytosol)
   Genes: (TIA2EST36_RS07425 and TIA2EST36_RS08925) or unknown genes and TIA2EST36_RS03880 and TIA2EST36_RS06910 and unknown gene)
   MetaNetX MNXR70083